One subsystem of AGORA2 Streptococcus mutans TCI 173, a genome-scale metabolic model of Streptococcus mutans TCI 173, version 2.01: 5 reactions and 8 genes.

reaction | equation | compartment | EC | gene rule | PMID
Alanyl Aminopeptidase (Cys-Gly) | L-cysteinylglycine + H2O → L-cysteine + Glycine | cytosol | 3.4.11.1, 3.4.11.2, 3.4.11.23, 3.4.13.-, 3.4.13.18 | (K97_RS0106880 or WP_002262966.1) or K97_RS0108135 or K97_RS0108655 | -
Gamma-Glutamylcysteine Synthetase | ATP + L-cysteine + L-glutamate → ADP + gamma-L-Glutamyl-L-cysteine + H+ + phosphate | cytosol | 6.3.2.2 | K97_RS0101110 | -
Glutathione Synthetase | ATP + gamma-L-Glutamyl-L-cysteine + Glycine → ADP + Reduced glutathione + H+ + phosphate | cytosol | 6.3.2.3 | K97_RS0101110 | -
glutathione disulfide reductase | 2 Reduced glutathione + NADP+ ⇌ Oxidized glutathione + H+ + NADPH | cytosol | 1.8.1.7 | WP_002267506.1 or K97_RS0103700 | -
trypanothione:hydroperoxide oxidoreductase | N1,N8-Bis(glutathionyl)spermidine + Hydroperoxide ⇌ H2O + ROH + Trypanothione disulfide | cytosol | - | ahpC [WP_002263620.1] | -

Genes: K97_RS0106880, WP_002262966.1, K97_RS0108135, K97_RS0108655, K97_RS0101110, WP_002267506.1, K97_RS0103700, ahpC

Subsystem: Glutathione metabolism